A KEGG organism pathway
Organism: Heyndrickxia coagulans DSM 1 = ATCC 7050 (Prokaryotes > Bacteria > Bacilli > Heyndrickxia)
Derived from the reference map by orthology, which does not show that the pathway is active here.

[Genes]
- mutS (BF29_246): DNA mismatch repair protein MutS [K03555]
- BF29_999: MutS2 family protein [K07456]
- mutL (BF29_247): DNA mismatch repair protein mutL [K03572]
- BF29_1661: hypothetical protein [K03657; EC 5.6.2.4]
- BF29_1845: hypothetical protein [K03657; EC 5.6.2.4]
- helD (BF29_2796): helicase IV [K03657; EC 5.6.2.4]
- xseA (BF29_708): exodeoxyribonuclease VII, large subunit [K03601; EC 3.1.11.6]
- xseB (BF29_707): exodeoxyribonuclease VII, small subunit [K03602; EC 3.1.11.6]
- recJ (BF29_902): single-stranded-DNA-specific exonuclease RecJ [K07462; EC 3.1.-.-]
- ssbB (BF29_2026): single-stranded DNA-binding protein ssbB [K03111]
- ssb (BF29_2250): single-stranded DNA-binding family protein [K03111]
- dnaE (BF29_1049): DNA polymerase III, alpha subunit [K02337; EC 2.7.7.7]
- polC (BF29_199): DNA polymerase III, alpha subunit, Gram-positive type [K03763; EC 2.7.7.7]
- dnaN (BF29_2272): DNA polymerase III, beta subunit [K02338; EC 2.7.7.7]
- dnaX (BF29_2372): DNA polymerase III, subunit gamma and tau [K02343; EC 2.7.7.7]
- holA (BF29_809): DNA polymerase III, delta subunit [K02340; EC 2.7.7.7]
- holB (BF29_2293): DNA polymerase III, delta' subunit [K02341; EC 2.7.7.7]
- ligA (BF29_1844): DNA ligase, NAD-dependent [K01972; EC 6.5.1.2]

This pathway is Mismatch repair - Heyndrickxia coagulans DSM 1 = ATCC 7050.
KEGG pathway bcoa03430
Class: Genetic Information Processing > Replication and repair
